Path2Models BMID000000140896: Chlorocyclohexane and chlorobenzene degradation
Organism: Streptococcus pneumoniae serotype A19 (strain TCH8431)
1 reaction and 1 gene.
The model assigns no subsystems; reactions are grouped by the KEGG pathway of their KEGG reaction, so a group may be only a fragment of its pathway. Arrows are two-way because the pipeline did not curate directions.

1. Chloroacetic acid halidohydrolase, EC 3.8.1.10, 3.8.1.2, 3.8.1.3, 3.8.1.9
   H(+) + glycolate + Cl(-) <=> chloroacetate + H2O  (intracellular)
   Genes: MetaCyc_GH2H_1597_MONOMER